One subsystem of Lreu_draft_3_refined_part01 (Lactobacillus_reuteri_MM41A_GEM), a genome-scale metabolic model of Limosilactobacillus reuteri: 58 reactions and 100 genes.
The model file names no subsystems; reactions are grouped by the subsystem or pathway that their identifiers have in BiGG, VMH, KEGG or MetaCyc, so a group may be only a fragment of its pathway.

- Adenosine + H2O → Adenine + D-Ribose in the cytosol. Adenosine hydrolase (EC 3.2.2.1, 3.2.2.7, 3.2.2.8), encoded by MBLCLPDI_01814 or lp_2825_missing or MBLCLPDI_00108.
- ATP + D-Ribose → ADP + H+ + Alpha-D-Ribose 5-phosphate in the cytosol. Ribokinase (EC 2.7.1.15), encoded by MBLCLPDI_00172 or MBLCLPDI_00445 or lp_3660_missing or lp_0500_missing or MBLCLPDI_01422.
- Alpha-D-Ribose 1-phosphate ⇌ Alpha-D-Ribose 5-phosphate in the cytosol. Phosphopentomutase (EC 5.4.2.2, 5.4.2.7, 5.4.2.-), encoded by MBLCLPDI_00118 or MBLCLPDI_00196.
- H2O + Alpha-D-Ribose 5-phosphate → Phosphate + D-Ribose in the cytosol. Ribose 5-phosphate phosphatase, encoded by b2293_missing or b2690_missing or MBLCLPDI_00595 or MBLCLPDI_00614 or MBLCLPDI_00241.
- D-Glyceraldehyde + H+ + NADH ⇌ Glycerol + NAD+ in the cytosol. Alcohol dehydrogenase (glycerol) (EC 1.1.1.21, 1.1.1.72), encoded by MBLCLPDI_01747 or MBLCLPDI_01648 or MBLCLPDI_00350 or MBLCLPDI_00399 or MBLCLPDI_01747 or MBLCLPDI_01747 or lp_1665_missing.
- Glycerol + NAD+ → Dihydroxyacetone + H+ + NADH in the cytosol. Glycerol dehydrogenase (EC 1.1.1.6), encoded by MBLCLPDI_02000.
- Dihydroxyacetone + Phosphoenolpyruvate → Dihydroxyacetone phosphate + Pyruvate in the cytosol. Dihydroxyacetone phosphotransferase (EC 2.7.1.121), encoded by (MBLCLPDI_01476 and LLMG_RS01350_missing and LLMG_RS01335_missing and LLMG_RS01355_missing and MBLCLPDI_00506) or (b2415_missing and b1198_missing and b1200_missing and MBLCLPDI_01475 and b1199_missing) or (lp_0166_missing and lp_0169_missing and lp_0170_missing and MBLCLPDI_01476 and MBLCLPDI_00506) or (lp_0168_missing and lp_0169_missing and lp_0170_missing and MBLCLPDI_01476 and MBLCLPDI_00506).
- Dihydroxyacetone phosphate + H2O → Dihydroxyacetone + Phosphate in the cytosol. Alkaline phosphatase (EC 3.1.3.1, 3.1.3.-, 3.1.3.2), encoded by MBLCLPDI_01928 or MBLCLPDI_01999.
- Glycerol 3-phosphate + NADP+ ⇌ Dihydroxyacetone phosphate + H+ + NADPH in the cytosol. Glycerol-3-phosphate dehydrogenase (NADP) (EC 1.1.1.94), encoded by MBLCLPDI_00402.
- D-Tagatose 1,6-biphosphate ⇌ Dihydroxyacetone phosphate + Glyceraldehyde 3-phosphate in the cytosol. Tagatose-bisphosphate aldolase (EC 4.1.2.40), encoded by (b3132_missing and MBLCLPDI_00256) or (b2095_missing and b2096_missing).
- ATP + Glycerol → ADP + Glycerol 3-phosphate + H+ in the cytosol. Glycerol kinase (EC 2.7.1.30), encoded by LLMG_RS05335_missing or MBLCLPDI_01192 or lp_0834_missing or MBLCLPDI_01192.
- Glycerol 3-phosphate + H2O → Glycerol + Phosphate in the cytosol. Glycerol-3-phosphatase (EC 3.1.3.21), encoded by MBLCLPDI_00595 or MBLCLPDI_00614.
- L-Arabinose ⇌ L-Ribulose in the cytosol. L-arabinose isomerase (EC 5.3.1.4, 5.3.1.5), encoded by MBLCLPDI_00532.
- ATP + L-Ribulose → ADP + H+ + L-Ribulose 5-phosphate in the cytosol. L-ribulokinase (L-ribulose) (EC 2.7.1.16), encoded by MBLCLPDI_00530.
- L-Ribulose 5-phosphate ⇌ D-Xylulose 5-phosphate in the cytosol. L-ribulose-phosphate 4-epimerase (EC 5.1.3.4), encoded by b4198_missing or MBLCLPDI_00531 or b3583_missing.
- 6-Phospho-beta-D-glucosyl-(1,4)-D-glucose + H2O → D-Glucose 6-phosphate + D-Glucose in the cytosol. 6-phospho-beta-glucosidase, encoded by MBLCLPDI_02076.
- D-Glucose 1-phosphate ⇌ D-Glucose 6-phosphate in the cytosol. Phosphoglucomutase (EC 5.4.2.2, 5.4.2.5, 5.4.2.8), encoded by MBLCLPDI_00450 or b0688_missing or b2690_missing or MBLCLPDI_00060 or MBLCLPDI_00411.
- Acetyl-CoA + D-Glucose ⇌ 6-Acetyl-D-glucose + CoA in the cytosol. D-glucose O-acetyltransferase (EC 2.3.1.79), encoded by MBLCLPDI_00533.
- Phosphate + Trehalose ⇌ Beta D Glucose 1 phosphate + D-Glucose in the cytosol. maltose phosphorylase, encoded by MBLCLPDI_00059.
- Cytidine + H2O → Cytosine + D-Ribose in the cytosol. Cytidine hydrolase (EC 3.2.2.3, 3.2.2.8), encoded by MBLCLPDI_00963 or b2162_missing or MBLCLPDI_00108.
- 2,5-diketo-D-gluconate + H+ + NADPH → 2-Dehydro-L-gulonate + NADP+ in the cytosol. 2,5-diketo-D-gluconate reductase, encoded by MBLCLPDI_02063 or b0207_missing or MBLCLPDI_02063 or MBLCLPDI_01942 or MBLCLPDI_00534 or MBLCLPDI_01029.
- 2,5-diketo-D-gluconate + H+ + NADH → 5-Dehydro-D-gluconate + NAD+ in the cytosol. 2,5-diketo-D-gluconate reductase (NADH), encoded by MBLCLPDI_02063 or MBLCLPDI_01942 or MBLCLPDI_00534 or MBLCLPDI_01029.
- 2,5-diketo-D-gluconate + H+ + NADPH → 5-Dehydro-D-gluconate + NADP+ in the cytosol. 2,5-diketo-D-gluconate reductase (NADPH) (EC 1.1.1.-, 1.1.1.215), encoded by MBLCLPDI_02063 or MBLCLPDI_01942 or MBLCLPDI_00534 or MBLCLPDI_01029.
- ATP + Deoxyribose → 2-Deoxy-D-ribose 5-phosphate + ADP + H+ in the cytosol. Deoxyribokinase (EC 2.7.1.15), encoded by MBLCLPDI_00172 or MBLCLPDI_00445 or lp_0500_missing or MBLCLPDI_01422 or lp_3660_missing.
- 2-Deoxy-D-ribose 5-phosphate → Acetaldehyde + Glyceraldehyde 3-phosphate in the cytosol. Deoxyribose-phosphate aldolase (EC 4.1.2.4), encoded by MBLCLPDI_00117.
- Acetaldehyde + H2O + NAD+ → Acetate + 2 H+ + NADH in the cytosol. aldehyde dehydrogenase (acetaldehyde, NAD) (EC 1.2.1.3, 1.2.1.5), encoded by MBLCLPDI_00350.
- 2-Deoxy-D-ribose 1-phosphate ⇌ 2-Deoxy-D-ribose 5-phosphate in the cytosol. Phosphopentomutase 2 (deoxyribose) (EC 5.4.2.7), encoded by MBLCLPDI_00118 or MBLCLPDI_00196.
- D-Erythrose 4-phosphate + H2O → D-erythrose + Phosphate in the cytosol. Erythrose-4-phosphate phosphatase, encoded by b3826_missing or b2293_missing or MBLCLPDI_00595 or b2690_missing or b1727_missing.
- D-Fructose 1-phosphate + H2O → D-Fructose + Phosphate in the cytosol. D-fructose 1-phosphate phosphatase, encoded by MBLCLPDI_00595 or b2690_missing or b2293_missing or MBLCLPDI_00241.
- ATP + D-Fructose → ADP + D-Fructose 6-phosphate + H+ in the cytosol. Hexokinase (D-fructose:ATP) (EC 2.7.1.4, 2.7.1.1), encoded by MBLCLPDI_00994.
- D-Fructose 6-phosphate + H2O → D-Fructose + Phosphate in the cytosol. D-fructose 6-phosphate phosphatase, encoded by b2293_missing or MBLCLPDI_00241 or MBLCLPDI_00595 or b2690_missing or b3826_missing.
- D-Mannitol 1-phosphate + NAD+ ⇌ D-Fructose 6-phosphate + H+ + NADH in the cytosol. mannitol-1-phosphate 5-dehydrogenase (EC 1.1.1.17), encoded by MBLCLPDI_01965.
- D-Mannose 6-phosphate ⇌ D-Fructose 6-phosphate in the cytosol. Mannose-6-phosphate isomerase (EC 5.3.1.8), encoded by MBLCLPDI_01733.
- D-Glucosamine 6-phosphate + H2O → D-Fructose 6-phosphate + Ammonium in the cytosol. Glucosamine-6-phosphate deaminase (EC 3.5.99.6), encoded by MBLCLPDI_01155.
- H2O + Melibiose → D-Galactose + D-Glucose in the cytosol. a-galactosidase (melibiose) (EC 3.2.1.20, 3.2.1.22), encoded by MBLCLPDI_00997.
- ATP + D-Galactose ⇌ ADP + Alpha-D-Galactose 1-phosphate + H+ in the cytosol. Galactokinase (EC 2.7.1.6), encoded by MBLCLPDI_01933.
- Gamma-glutamyl-gamma aminobutyric acid + H2O → 4-Aminobutanoate + L-Glutamate in the cytosol. Gamma-glutamyl-gamma-aminobutyric acid hydrolase (EC 3.5.1.94), encoded by MBLCLPDI_00068.
- ATP + D Gluconate → 6-Phospho-D-gluconate + ADP + H+ in the cytosol. Gluconokinase (EC 2.7.1.12), encoded by MBLCLPDI_00882.
- H2O + Lactose → D-Galactose + D-Glucose in the cytosol. B-galactosidase (EC 3.2.1.108, 3.2.1.23), encoded by MBLCLPDI_00315 or MBLCLPDI_00316 or MBLCLPDI_01212.
- H2O + Maltoheptaose → D-Glucose + Maltohexaose in the cytosol. Maltodextrin glucosidase (maltoheptaose) (EC 3.2.1.20), encoded by MBLCLPDI_01769.
- H2O + Maltohexaose → D-Glucose + Maltopentaose in the cytosol. Maltodextrin glucosidase (maltohexaose) (EC 3.2.1.20), encoded by MBLCLPDI_01769.
- H2O + Maltopentaose → D-Glucose + Maltotetraose in the cytosol. Maltodextrin glucosidase (maltopentaose) (EC 3.2.1.20, 3.2.1.74), encoded by MBLCLPDI_01769.
- H2O + Maltotetraose → D-Glucose + Maltotriose in the cytosol. Maltodextrin glucosidase (maltotetraose), encoded by MBLCLPDI_01769.
- H2O + Maltotriose → D-Glucose + Maltose in the cytosol. Maltodextrin glucosidase (maltotriose) (EC 3.2.1.20), encoded by MBLCLPDI_01769.
- Acetyl-CoA + Maltose → Acetyl-maltose + CoA in the cytosol. Maltose O-acetyltransferase (EC 2.3.1.79), encoded by MBLCLPDI_00461 or LLMG_RS08595_missing or MBLCLPDI_00533 or lp_2550_missing or lp_2878_missing or MBLCLPDI_00533.
- 2-Phosphoglycolate + H2O → Glycolate + Phosphate in the cytosol. phosphoglycolate phosphatase (EC 3.1.3.18), encoded by MBLCLPDI_01808.
- D-Mannose 1-phosphate ⇌ D-Mannose 6-phosphate in the cytosol. phosphomannomutase (EC 5.4.2.8), encoded by MBLCLPDI_00411.
- H2O + D-Mannose 6-phosphate → D-Mannose + Phosphate in the cytosol. Mannose 6-phosphate phosphatase, encoded by MBLCLPDI_00241 or MBLCLPDI_00595 or b1727_missing or b3826_missing.
- (R)-Propane-1,2-diol → H2O + Propanal in the cytosol. propanediol dehydratase (EC 4.2.1.28), encoded by MBLCLPDI_01901 and MBLCLPDI_01902 and MBLCLPDI_01903.
- Phosphate + Propanoyl-CoA → CoA + Propanoyl phosphate in the cytosol. Phosphate acetyltransferase (EC 2.3.1.222, 2.3.1.8), encoded by MBLCLPDI_00439 or MBLCLPDI_01896.
- H2O + Sucrose → D-Fructose + D-Glucose in the cytosol. alpha-glucoside glucohydrolase (EC 2.4.1.10, 2.4.1.4, 2.4.1.9), encoded by MBLCLPDI_01142.
- H2O + Alpha,alpha'-Trehalose 6-phosphate → D-Glucose 6-phosphate + D-Glucose in the cytosol. Trehalose-6-phosphate hydrolase (EC 3.2.1.93, 3.2.1.122), encoded by MBLCLPDI_00088.
- UDPglucose ⇌ UDPgalactose in the cytosol. UDPglucose 4-epimerase (EC 5.1.3.2), encoded by MBLCLPDI_00368 or lp_1200_missing or lp_2105_missing or lp_3481_missing.
- NAD+ + (-)-Ureidoglycolate → H+ + NADH + Oxalureate in the cytosol. Ureidoglycolate dehydrogenase (EC 1.1.1.154, 1.1.1.350), encoded by MBLCLPDI_00802.
- H2O + Uridine → D-Ribose + Uracil in the cytosol. Uridine hydrolase (EC 3.2.2.3), encoded by MBLCLPDI_00963 or b2162_missing or MBLCLPDI_00108.
- ATP + D-Xylulose → ADP + H+ + D-Xylulose 5-phosphate in the cytosol. Xylulokinase (EC 2.7.1.17), encoded by b0063_missing or MBLCLPDI_00882 or MBLCLPDI_00465.
- Formyl-CoA(4-) + Oxalate ⇌ Formate + Oxalyl-CoA in the cytosol. Formyl-CoA Transferase (EC 2.8.3.16), encoded by MBLCLPDI_00545.
- H+ + Oxalyl-CoA → CO2 + Formyl-CoA(4-) in the cytosol. Oxalyl-CoA decarboxylase (EC 4.1.1.8), encoded by MBLCLPDI_00544.

Subsystem: Alternate Carbon Metabolism